Phosphatidylcholine Biosynthesis PC(22:5(7Z,10Z,13Z,16Z,19Z)/20:3(5Z,8Z,11Z)) (PW168405)

Organism: Rattus norvegicus
Category: Metabolic
Propagated by homology from PW015826

Description
Phosphatidylcholines (PC) are a class of phospholipids that incorporate a phosphocholine headgroup into a diacylglycerol backbone. They are the most abundant phospholipid in eukaryotic cell membranes and has both structural and signalling roles. In eukaryotes, there exist two phosphatidylcholine biosynthesis pathways: the Kennedy pathway and the methylation pathway. The Kennedy pathway begins with the direct phosphorylation of free choline into phosphocholine followed by conversion into CDP-choline and subsequently phosphatidylcholine. It is the major synthesis route in animals. The methylation pathway involves the 3 successive methylations of phosphatidylethanolamine to form phosphatidylcholine. The first reaction of the Kennedy pathway involves the cytosol-localized enzyme choline/ethanolamine kinase catalyzing the conversion of choline into phosphocholine. Second, choline-phosphate cytidylyltransferase, localized to the endoplasmic reticulum membrane, catalyzes the conversion of phosphocholine to CDP-choline. Last, choline/ethanolaminephosphotransferase catalyzes phosphatidylcholine biosynthesis from CDP-choline. It requires either magnesium or manganese ions as cofactors. A parallel Kennedy pathway forms phosphatidylethanolamine from ethanolamine - the only difference being a different enzyme, ethanolamine-phosphate cytidylyltransferase, catalyzing the second step. Phosphatidylethanolamine is also synthesized from phosphatidylserine in the mitochondrial membrane by phosphatidylserine decarboxylase. Phosphatidylethanolamine funnels into the methylation pathway in which phosphatidylethanolamine N-methyltransferase (PEMT) then catalyzes three sequential N-methylation steps to convert phosphatidylethanolamine to phosphatidylcholine. PEMT uses S-adenosyl-L-methionine as a methyl donor.

Proteins
Ethanolamine-phosphate cytidylyltransferase (Pcyt2, Q6AZ30); Ethanolamine-phosphate cytidylyltransferase (Pcyt2, O88637); Phosphatidylethanolamine N-methyltransferase (Pemt, Q08388); Phosphatidylethanolamine N-methyltransferase (Pemt, Q5BK89); Choline-phosphate cytidylyltransferase; Choline/ethanolamine kinase; Choline/EthanolaminePhosphoTransferase

Genes in the diagram
Pcyt1b, Etnk2, Selenoi, Pisd

Metabolites
Adenosine diphosphate; Adenosine triphosphate; Carbon dioxide; CDP-Choline; CDP-ethanolamine; Choline; Cytidine monophosphate; Cytidine triphosphate; DG(22:5(7Z,10Z,13Z,16Z,19Z)/20:3(5Z,8Z,11Z)/0:0); Ethanolamine; Hydrogen Ion; O-Phosphoethanolamine; PC(22:5(7Z,10Z,13Z,16Z,19Z)/20:3(5Z,8Z,11Z)); PE(22:5(7Z,10Z,13Z,16Z,19Z)/20:3(5Z,8Z,11Z)); PE-NMe(22:5(7Z,10Z,13Z,16Z,19Z)/20:3(5Z,8Z,11Z)); PE-NMe2(22:5(7Z,10Z,13Z,16Z,19Z)/20:3(5Z,8Z,11Z)); Phosphorylcholine; PS(22:5(7Z,10Z,13Z,16Z,19Z)/20:3(5Z,8Z,11Z)); Pyrophosphate; S-Adenosylhomocysteine; S-Adenosylmethionine

Reactions among these elements
1. Ethanolamine + Adenosine triphosphate => O-Phosphoethanolamine + Adenosine diphosphate + Hydrogen Ion; catalyst: Choline/ethanolamine kinase (Chka)
2. Cytidine triphosphate + O-Phosphoethanolamine => Pyrophosphate + CDP-ethanolamine; catalyst: Ethanolamine-phosphate cytidylyltransferase (Pcyt2)
3. CDP-ethanolamine + DG(22:5(7Z,10Z,13Z,16Z,19Z)/20:3(5Z,8Z,11Z)/0:0) => Cytidine monophosphate + PE(22:5(7Z,10Z,13Z,16Z,19Z)/20:3(5Z,8Z,11Z)); catalyst: Choline/ethanolaminephosphotransferase
4. S-Adenosylmethionine + PE(22:5(7Z,10Z,13Z,16Z,19Z)/20:3(5Z,8Z,11Z)) => S-Adenosylhomocysteine + PE-NMe(22:5(7Z,10Z,13Z,16Z,19Z)/20:3(5Z,8Z,11Z)); catalyst: Phosphatidylethanolamine N-methyltransferase
5. PE-NMe(22:5(7Z,10Z,13Z,16Z,19Z)/20:3(5Z,8Z,11Z)) + S-Adenosylmethionine => PE-NMe2(22:5(7Z,10Z,13Z,16Z,19Z)/20:3(5Z,8Z,11Z)) + S-Adenosylhomocysteine; catalyst: Phosphatidylethanolamine N-methyltransferase
6. S-Adenosylmethionine + PE-NMe2(22:5(7Z,10Z,13Z,16Z,19Z)/20:3(5Z,8Z,11Z)) => S-Adenosylhomocysteine + PC(22:5(7Z,10Z,13Z,16Z,19Z)/20:3(5Z,8Z,11Z)); catalyst: Phosphatidylethanolamine N-methyltransferase
7. Choline + Adenosine triphosphate => Phosphorylcholine + Adenosine diphosphate; catalyst: Choline/ethanolamine kinase (Chka)
8. Phosphorylcholine + Cytidine triphosphate + Hydrogen Ion => CDP-Choline + Pyrophosphate; catalyst: Choline-phosphate cytidylyltransferase (Pcyt1a)
9. CDP-Choline + DG(22:5(7Z,10Z,13Z,16Z,19Z)/20:3(5Z,8Z,11Z)/0:0) => Cytidine monophosphate + Hydrogen Ion + PC(22:5(7Z,10Z,13Z,16Z,19Z)/20:3(5Z,8Z,11Z)); catalyst: Choline/ethanolaminephosphotransferase
10. Phosphorylcholine => CDP-Choline; catalyst: Choline-phosphate cytidylyltransferase A (Pcyt2)
11. PS(22:5(7Z,10Z,13Z,16Z,19Z)/20:3(5Z,8Z,11Z)) => PE(22:5(7Z,10Z,13Z,16Z,19Z)/20:3(5Z,8Z,11Z)) + Carbon dioxide; catalyst: Phosphatidylserine decarboxylase